# Cardiolipin Biosynthesis CL(8:0/18:0/20:0/i-22:0) (SMP0696581)

Organism: Rattus norvegicus
Category: Metabolite Pathway / Metabolic
Propagated by homology from SMP0239475

## Description
Cardiolipin (CL) is an important component of the inner mitochondrial membrane where it constitutes about 20% of the total lipid composition. It is essential for the optimal function of numerous enzymes that are involved in mitochondrial energy metabolism (Wikipedia). Cardiolipin biosynthesis occurs mainly in the mitochondria, but there also exists an alternative synthesis route for CDP-diacylglycerol that takes place in the endoplasmic reticulum. This second route may supplement this pathway. All membrane-localized enzymes are coloured dark green in the image. First, dihydroxyacetone phosphate (or glycerone phosphate) from glycolysis is used by the cytosolic enzyme glycerol-3-phosphate dehydrogenase [NAD(+)] to synthesize sn-glycerol 3-phosphate. Second, the mitochondrial outer membrane enzyme glycerol-3-phosphate acyltransferase esterifies an acyl-group to the sn-1 position of sn-glycerol 3-phosphate to form 1-acyl-sn-glycerol 3-phosphate (lysophosphatidic acid or LPA). Third, the enzyme 1-acyl-sn-glycerol-3-phosphate acyltransferase converts LPA into phosphatidic acid (PA or 1,2-diacyl-sn-glycerol 3-phosphate) by esterifying an acyl-group to the sn-2 position of the glycerol backbone. PA is then transferred to the inner mitochondrial membrane to continue cardiolipin synthesis. Fourth, magnesium-dependent phosphatidate cytidylyltransferase catalyzes the conversion of PA into CDP-diacylglycerol. Fifth, CDP-diacylglycerol--glycerol-3-phosphate 3-phosphatidyltransferase synthesizes phosphatidylglycerophosphate (PGP). Sixth, phosphatidylglycerophosphatase and protein-tyrosine phosphatase dephosphorylates PGP to form phosphatidylglycerol (PG). Last, cardiolipin synthase catalyzes the synthesis of cardiolipin by transferring a phosphatidyl group from a second CDP-diacylglycerol to PG. It requires a divalent metal cation cofactor.

## References
PMID 15057822, PMID 22673903, PMID 15489334, PMID 15632090